Glycolysis/gluconeogenesis in Bifidobacterium bifidum PRL2010
Subsystem of AGORA2 Bifidobacterium bifidum PRL2010, a genome-scale metabolic model of Bifidobacterium bifidum PRL2010, version 2.01. It holds 27 reactions and 21 genes.

1. 6-phospho-beta-glucosidase (6PHBG), EC 3.2.1.86
   H2O + Salicin 6-phosphate -> 2-(Hydroxymethyl)phenol + D-Glucose 6-phosphate  (cytosol)
   Genes: 702459.6.peg.1790
   MetaNetX MNXR68225

2. alpha-D-Glucose 6-phosphate ketol-isomerase (G6PI), EC 5.3.1.9
   D-Glucose 6-phosphate <-> beta-D-glucose 6-phosphate  (cytosol)
   Genes: 702459.6.peg.377
   MetaNetX MNXR69084

3. beta-D-Glucose 6-phosphate ketol-isomerase (G6PI3), EC 5.3.1.9
   beta-D-glucose 6-phosphate <-> D-Fructose 6-phosphate  (cytosol)
   Genes: 702459.6.peg.377
   MetaNetX MNXR82946

4. Phosphofructokinase (PFK), EC 2.7.1.11
   ATP + D-Fructose 6-phosphate -> ADP + D-Fructose 1,6-bisphosphate + H+  (cytosol)
   MetaNetX MNXR102507

5. Fructose-Bisphosphate Aldolase (FBA), EC 4.1.2.13
   D-Fructose 1,6-bisphosphate <-> Dihydroxyacetone phosphate + Glyceraldehyde 3-phosphate  (cytosol)
   Genes: 702459.3.147_5.peg
   Rhea 14732; KEGG R01068; MetaNetX MNXR99459

6. Triose-Phosphate Isomerase (TPI), EC 5.3.1.1
   Dihydroxyacetone phosphate <-> Glyceraldehyde 3-phosphate  (cytosol)
   Genes: 702459.3.1070_45.peg
   KEGG R01015; MetaNetX MNXR104918

7. Glyceraldehyde-3-Phosphate Dehydrogenase (GAPD), EC 1.2.1.12, 1.2.1.59
   Glyceraldehyde 3-phosphate + NAD+ + phosphate <-> 3-Phospho-D-glyceroyl phosphate + H+ + NADH  (cytosol)
   Genes: 702459.3.614_11.peg
   Rhea 10303; KEGG R01061; MetaNetX MNXR100040

8. Acylphosphatase (ACYP), EC 3.6.1.7
   3-Phospho-D-glyceroyl phosphate + H2O -> 3-Phospho-D-glycerate + H+ + phosphate  (cytosol)
   Genes: 702459.6.peg.301
   KEGG R01515; MetaNetX MNXR95410

9. Phosphoglycerate Kinase (PGK), EC 2.7.2.3
   3-Phospho-D-glycerate + ATP <-> 3-Phospho-D-glyceroyl phosphate + ADP  (cytosol)
   Genes: 702459.3.1071_30.peg
   Rhea 14804; KEGG R01512; MetaNetX MNXR102538

10. Phosphoglycerate Mutase (PGM), EC 5.4.2.1, 5.4.2.11, 5.4.2.12
   D-Glycerate 2-phosphate <-> 3-Phospho-D-glycerate  (cytosol)
   Genes: 702459.3.1540_33.peg
   Rhea 15904; KEGG R01518; MetaNetX MNXR102547

11. Glucose-6-Phosphate Isomerase (PGI), EC 5.3.1.9
   D-Glucose 6-phosphate <-> D-Fructose 6-phosphate  (cytosol)
   Genes: 702459.3.367_27.peg
   MetaNetX MNXR102535

12. Phosphoglucomutase (PGMT), EC 5.4.2.2, 5.4.2.5, 5.4.2.8
   D-Glucose 1-phosphate <-> D-Glucose 6-phosphate  (cytosol)
   Genes: 702459.6.peg.771 or 702459.6.peg.1582
   KEGG R08639; MetaNetX MNXR102548

13. Salicin 6 phosphate glucohydrolase (6PHBG2), EC 3.2.1.86
   H2O + Salicin 6-phosphate -> 2-(Hydroxymethyl)phenol + beta-D-glucose 6-phosphate  (cytosol)
   Genes: 702459.6.peg.1790
   MetaNetX MNXR54928

14. Arbutin 6-phosphate glucohydrolase (AB6PGH), EC 3.2.1.86
   Arbutin 6-phosphate + H2O -> D-Glucose 6-phosphate + Hydroquinone  (cytosol)
   Genes: 702459.6.peg.1790
   MetaNetX MNXR80352

15. Arbutin 6-phosphate glucohydrolase (AB6PGH2), EC 3.2.1.86
   Arbutin 6-phosphate + H2O -> beta-D-glucose 6-phosphate + Hydroquinone  (cytosol)
   Genes: 702459.6.peg.1790
   MetaNetX MNXR79708

16. alcohol dehydrogenase (ethanol) (ALCD2x), EC 1.1.1.1, 1.1.1.71
   Ethanol + NAD+ <-> Acetaldehyde + H+ + NADH  (cytosol)
   Genes: 702459.6.peg.1633
   Rhea 25293; KEGG R00754; MetaNetX MNXR95725

17. Aldehyde Dehydrogenase (Acetaldehyde, NAD) (ALDD2x), EC 1.2.1.3, 1.2.1.5
   Acetaldehyde + H2O + NAD+ -> Acetate + 2 H+ + NADH  (cytosol)
   Genes: 702459.6.peg.1429
   Rhea 25297; KEGG R00710; MetaNetX MNXR95749

18. aldehyde dehydrogenase D glyceraldehyde NAD (ALDD8x)
   D-Glyceraldehyde + H2O + NAD+ -> D-glycerate + 2 H+ + NADH  (cytosol)
   Genes: 702459.6.peg.1429

19. 6-phospho-beta-glucosidase (BGLA1), EC 3.2.1.86
   6-Phospho-beta-D-glucosyl-(1,4)-D-glucose + H2O -> D-Glucose 6-phosphate + D-glucose  (cytosol)
   Genes: 702459.6.peg.1790
   MetaNetX MNXR93692

20. Polyphosphate glucokinase (EC 2.7.1.63) (GLKKpppi)
   D-glucose + triphosphate(5-) -> D-Glucose 6-phosphate + H+ + Diphosphate  (cytosol)
   Genes: 702459.6.peg.718

21. Hexokinase (D-Glucose:ATP) (HEX1), EC 2.7.1.1, 2.7.1.2
   ATP + D-glucose -> ADP + D-Glucose 6-phosphate + H+  (cytosol)
   Rhea 17828; KEGG R00299; MetaNetX MNXR100612

22. Enolase (ENO), EC 4.2.1.11
   D-Glycerate 2-phosphate <-> H2O + Phosphoenolpyruvate  (cytosol)
   Genes: 702459.3.740_3.peg
   Rhea 10167; KEGG R00658; MetaNetX MNXR97932

23. Pyruvate Kinase (PYK), EC 2.7.1.40
   ADP + H+ + Phosphoenolpyruvate -> ATP + Pyruvate  (cytosol)
   Genes: 702459.3.778_36.peg
   Rhea 18160; KEGG R00200; MetaNetX MNXR103371

24. L-Lactate Dehydrogenase (LDH_L), EC 1.1.1.27
   L-lactate + NAD+ <-> H+ + NADH + Pyruvate  (cytosol)
   Genes: 702459.6.peg.571 or 702459.6.peg.1082
   Rhea 23447; KEGG R00703; MetaNetX MNXR101040

25. glucose-1-phosphate adenylyltransferase (GLGC), EC 2.7.7.27
   ATP + D-Glucose 1-phosphate + H+ -> ADP alpha-D-glucoside(2-) + Diphosphate  (cytosol)
   Genes: 702459.6.peg.861
   MetaNetX MNXR33815

26. pyruvate dehydrogenase (dihydrolipoamide dehydrogenase) (PDHc), EC 1.8.1.4
   dihydrolipoamide + NAD+ -> H+ + lipoamide + NADH  (cytosol)
   Genes: 702459.6.peg.729 or 702459.6.peg.1583
   MetaNetX MNXR55548

27. Phosphofructokinase (PFK_2), EC 2.7.1.11
   ATP + D-Tagatose 6-phosphate -> ADP + H+ + D-Tagatose 1,6-biphosphate  (cytosol)
   MetaNetX MNXR4173